Pathway: Fatty acid metabolism - Etheostoma spectabile (orangethroat darter)
KEGG pathway esp01212
Organism: Etheostoma spectabile (orangethroat darter) (Eukaryotes > Animals > Fishes > other Teleostei)
Projected from a reference pathway through KEGG orthologs, so not all of it need apply to this organism.
Class: Pathway map

## Fatty acid biosynthesis, elongation (module M00083, complete in this genome)
1. Acetyl-[acyl-carrier protein] + Malonyl-[acyl-carrier protein] => Acetoacetyl-[acp]. Acetyl-[acyl-carrier protein] + Malonyl-[acyl-carrier protein] <=> Acetoacetyl-[acp] + CO2 + Acyl-carrier protein (R04355, EC 2.3.1.179, 2.3.1.85). Catalysed by fatty acid synthase, animal type: fasn (116671500); 3-oxoacyl-[acyl-carrier-protein] synthase II: oxsm (116693429).
2. Acetoacetyl-[acp] => (3R)-3-Hydroxybutanoyl-[acyl-carrier protein]. (3R)-3-Hydroxybutanoyl-[acyl-carrier protein] + NADP+ <=> Acetoacetyl-[acp] + NADPH + H+ (R04533, EC 2.3.1.85, 1.1.1.-). Catalysed by fatty acid synthase, animal type: fasn; carbonyl reductase 4 / 3-oxoacyl-[acyl-carrier protein] reductase beta subunit: cbr4 (116695325).
3. (3R)-3-Hydroxybutanoyl-[acyl-carrier protein] => But-2-enoyl-[acyl-carrier protein]. (3R)-3-Hydroxybutanoyl-[acyl-carrier protein] <=> But-2-enoyl-[acyl-carrier protein] + H2O (R04428, EC 2.3.1.85, 4.2.1.-). Catalysed by fatty acid synthase, animal type: fasn; 3-hydroxyacyl-thioester dehydratase, animal type: rpp14 (116687470).
4. But-2-enoyl-[acyl-carrier protein] => Butyryl-[acp]. Butyryl-[acp] + NADP+ <=> But-2-enoyl-[acyl-carrier protein] + NADPH + H+ (R04430, EC 2.3.1.85, 1.3.1.-). Catalysed by fatty acid synthase, animal type: fasn; mitochondrial enoyl-[acyl-carrier protein] reductase / trans-2-enoyl-CoA reductase: mecr (116691727).
5. Butyryl-[acp] + Malonyl-[acyl-carrier protein] => 3-Oxohexanoyl-[acp]. Butyryl-[acp] + Malonyl-[acyl-carrier protein] <=> 3-Oxohexanoyl-[acp] + CO2 + Acyl-carrier protein (R04952, EC 2.3.1.179, 2.3.1.85). Catalysed by fatty acid synthase, animal type: fasn; 3-oxoacyl-[acyl-carrier-protein] synthase II: oxsm.
6. 3-Oxohexanoyl-[acp] => (3R)-3-Hydroxyhexanoyl-[acyl-carrier protein]. (3R)-3-Hydroxyhexanoyl-[acyl-carrier protein] + NADP+ <=> 3-Oxohexanoyl-[acp] + NADPH + H+ (R04953, EC 2.3.1.85, 1.1.1.-). Catalysed by fatty acid synthase, animal type: fasn; carbonyl reductase 4 / 3-oxoacyl-[acyl-carrier protein] reductase beta subunit: cbr4.
7. (3R)-3-Hydroxyhexanoyl-[acyl-carrier protein] => trans-Hex-2-enoyl-[acp]. (3R)-3-Hydroxyhexanoyl-[acyl-carrier protein] <=> trans-Hex-2-enoyl-[acp] + H2O (R04954, EC 2.3.1.85, 4.2.1.-). Catalysed by fatty acid synthase, animal type: fasn; 3-hydroxyacyl-thioester dehydratase, animal type: rpp14.
8. trans-Hex-2-enoyl-[acp] => Hexanoyl-[acp]. Hexanoyl-[acp] + NADP+ <=> trans-Hex-2-enoyl-[acp] + NADPH + H+ (R04956, EC 2.3.1.85, 1.3.1.-). Catalysed by fatty acid synthase, animal type: fasn; mitochondrial enoyl-[acyl-carrier protein] reductase / trans-2-enoyl-CoA reductase: mecr.
9. Hexanoyl-[acp] + Malonyl-[acyl-carrier protein] => 3-Oxooctanoyl-[acp]. Hexanoyl-[acp] + Malonyl-[acyl-carrier protein] <=> 3-Oxooctanoyl-[acp] + CO2 + Acyl-carrier protein (R04957, EC 2.3.1.179, 2.3.1.85). Catalysed by fatty acid synthase, animal type: fasn; 3-oxoacyl-[acyl-carrier-protein] synthase II: oxsm.
10. 3-Oxooctanoyl-[acp] => (3R)-3-Hydroxyoctanoyl-[acyl-carrier protein]. (3R)-3-Hydroxyoctanoyl-[acyl-carrier protein] + NADP+ <=> 3-Oxooctanoyl-[acp] + NADPH + H+ (R04536, EC 2.3.1.85, 1.1.1.-). Catalysed by fatty acid synthase, animal type: fasn; carbonyl reductase 4 / 3-oxoacyl-[acyl-carrier protein] reductase beta subunit: cbr4.
11. (3R)-3-Hydroxyoctanoyl-[acyl-carrier protein] => trans-Oct-2-enoyl-[acp]. (3R)-3-Hydroxyoctanoyl-[acyl-carrier protein] <=> trans-Oct-2-enoyl-[acp] + H2O (R04537, EC 2.3.1.85, 4.2.1.-). Catalysed by fatty acid synthase, animal type: fasn; 3-hydroxyacyl-thioester dehydratase, animal type: rpp14.
12. trans-Oct-2-enoyl-[acp] => Octanoyl-[acp]. Octanoyl-[acp] + NADP+ <=> trans-Oct-2-enoyl-[acp] + NADPH + H+ (R04959, EC 2.3.1.85, 1.3.1.-). Catalysed by fatty acid synthase, animal type: fasn; mitochondrial enoyl-[acyl-carrier protein] reductase / trans-2-enoyl-CoA reductase: mecr.
13. Octanoyl-[acp] + Malonyl-[acyl-carrier protein] => 3-Oxodecanoyl-[acp]. Octanoyl-[acp] + Malonyl-[acyl-carrier protein] <=> 3-Oxodecanoyl-[acp] + CO2 + Acyl-carrier protein (R04960, EC 2.3.1.179, 2.3.1.85). Catalysed by fatty acid synthase, animal type: fasn; 3-oxoacyl-[acyl-carrier-protein] synthase II: oxsm.
14. 3-Oxodecanoyl-[acp] => (3R)-3-Hydroxydecanoyl-[acyl-carrier protein]. (3R)-3-Hydroxydecanoyl-[acyl-carrier protein] + NADP+ <=> 3-Oxodecanoyl-[acp] + NADPH (R04534, EC 2.3.1.85, 1.1.1.-). Catalysed by fatty acid synthase, animal type: fasn; carbonyl reductase 4 / 3-oxoacyl-[acyl-carrier protein] reductase beta subunit: cbr4.
15. (3R)-3-Hydroxydecanoyl-[acyl-carrier protein] => trans-Dec-2-enoyl-[acp]. (3R)-3-Hydroxydecanoyl-[acyl-carrier protein] <=> trans-Dec-2-enoyl-[acp] + H2O (R04535, EC 2.3.1.85, 4.2.1.-). Catalysed by fatty acid synthase, animal type: fasn; 3-hydroxyacyl-thioester dehydratase, animal type: rpp14.
16. trans-Dec-2-enoyl-[acp] => Decanoyl-[acp]. Decanoyl-[acp] + NADP+ <=> trans-Dec-2-enoyl-[acp] + NADPH + H+ (R04962, EC 2.3.1.85, 1.3.1.-). Catalysed by fatty acid synthase, animal type: fasn; mitochondrial enoyl-[acyl-carrier protein] reductase / trans-2-enoyl-CoA reductase: mecr.
17. Decanoyl-[acp] + Malonyl-[acyl-carrier protein] => 3-Oxododecanoyl-[acp]. Decanoyl-[acp] + Malonyl-[acyl-carrier protein] <=> 3-Oxododecanoyl-[acp] + CO2 + Acyl-carrier protein (R04963, EC 2.3.1.179, 2.3.1.85). Catalysed by fatty acid synthase, animal type: fasn; 3-oxoacyl-[acyl-carrier-protein] synthase II: oxsm.
18. 3-Oxododecanoyl-[acp] => (3R)-3-Hydroxydodecanoyl-[acyl-carrier protein]. (3R)-3-Hydroxydodecanoyl-[acyl-carrier protein] + NADP+ <=> 3-Oxododecanoyl-[acp] + NADPH + H+ (R04964, EC 2.3.1.85, 1.1.1.-). Catalysed by fatty acid synthase, animal type: fasn; carbonyl reductase 4 / 3-oxoacyl-[acyl-carrier protein] reductase beta subunit: cbr4.
19. (3R)-3-Hydroxydodecanoyl-[acyl-carrier protein] => trans-Dodec-2-enoyl-[acp]. (3R)-3-Hydroxydodecanoyl-[acyl-carrier protein] <=> trans-Dodec-2-enoyl-[acp] + H2O (R04965, EC 2.3.1.85, 4.2.1.-). Catalysed by fatty acid synthase, animal type: fasn; 3-hydroxyacyl-thioester dehydratase, animal type: rpp14.
20. trans-Dodec-2-enoyl-[acp] => Dodecanoyl-[acyl-carrier protein]. Dodecanoyl-[acyl-carrier protein] + NADP+ <=> trans-Dodec-2-enoyl-[acp] + NADPH + H+ (R04725, EC 2.3.1.85, 1.3.1.-). Catalysed by fatty acid synthase, animal type: fasn; mitochondrial enoyl-[acyl-carrier protein] reductase / trans-2-enoyl-CoA reductase: mecr.
21. Dodecanoyl-[acyl-carrier protein] + Malonyl-[acyl-carrier protein] => 3-Oxotetradecanoyl-[acp]. Dodecanoyl-[acyl-carrier protein] + Malonyl-[acyl-carrier protein] <=> 3-Oxotetradecanoyl-[acp] + CO2 + Acyl-carrier protein (R04726, EC 2.3.1.179, 2.3.1.85). Catalysed by fatty acid synthase, animal type: fasn; 3-oxoacyl-[acyl-carrier-protein] synthase II: oxsm.
22. 3-Oxotetradecanoyl-[acp] => (3R)-3-Hydroxytetradecanoyl-[acyl-carrier protein]. (3R)-3-Hydroxytetradecanoyl-[acyl-carrier protein] + NADP+ <=> 3-Oxotetradecanoyl-[acp] + NADPH + H+ (R04566, EC 2.3.1.85, 1.1.1.-). Catalysed by fatty acid synthase, animal type: fasn; carbonyl reductase 4 / 3-oxoacyl-[acyl-carrier protein] reductase beta subunit: cbr4.
23. (3R)-3-Hydroxytetradecanoyl-[acyl-carrier protein] => trans-Tetradec-2-enoyl-[acp]. (3R)-3-Hydroxytetradecanoyl-[acyl-carrier protein] <=> trans-Tetradec-2-enoyl-[acp] + H2O (R04568, EC 2.3.1.85, 4.2.1.-). Catalysed by fatty acid synthase, animal type: fasn; 3-hydroxyacyl-thioester dehydratase, animal type: rpp14.
24. trans-Tetradec-2-enoyl-[acp] => Tetradecanoyl-[acp]. Tetradecanoyl-[acp] + NADP+ <=> trans-Tetradec-2-enoyl-[acp] + NADPH + H+ (R04967, EC 2.3.1.85, 1.3.1.-). Catalysed by fatty acid synthase, animal type: fasn; mitochondrial enoyl-[acyl-carrier protein] reductase / trans-2-enoyl-CoA reductase: mecr.
25. Tetradecanoyl-[acp] + Malonyl-[acyl-carrier protein] => 3-Oxohexadecanoyl-[acp]. Tetradecanoyl-[acp] + Malonyl-[acyl-carrier protein] <=> 3-Oxohexadecanoyl-[acp] + CO2 + Acyl-carrier protein (R04968, EC 2.3.1.179, 2.3.1.85). Catalysed by fatty acid synthase, animal type: fasn; 3-oxoacyl-[acyl-carrier-protein] synthase II: oxsm.
26. 3-Oxohexadecanoyl-[acp] => (3R)-3-Hydroxypalmitoyl-[acyl-carrier protein]. (3R)-3-Hydroxypalmitoyl-[acyl-carrier protein] + NADP+ <=> 3-Oxohexadecanoyl-[acp] + NADPH + H+ (R04543, EC 2.3.1.85, 1.1.1.-). Catalysed by fatty acid synthase, animal type: fasn; carbonyl reductase 4 / 3-oxoacyl-[acyl-carrier protein] reductase beta subunit: cbr4.
27. (3R)-3-Hydroxypalmitoyl-[acyl-carrier protein] => trans-Hexadec-2-enoyl-[acp]. (3R)-3-Hydroxypalmitoyl-[acyl-carrier protein] <=> trans-Hexadec-2-enoyl-[acp] + H2O (R04544, EC 2.3.1.85, 4.2.1.-). Catalysed by fatty acid synthase, animal type: fasn; 3-hydroxyacyl-thioester dehydratase, animal type: rpp14.
28. trans-Hexadec-2-enoyl-[acp] => Hexadecanoyl-[acp]. Hexadecanoyl-[acp] + NADP+ <=> trans-Hexadec-2-enoyl-[acp] + NADPH + H+ (R04970, EC 2.3.1.85, 1.3.1.-). Catalysed by fatty acid synthase, animal type: fasn; mitochondrial enoyl-[acyl-carrier protein] reductase / trans-2-enoyl-CoA reductase: mecr.

## beta-Oxidation (module M00087, complete in this genome)
1. Palmitoyl-CoA => trans-Hexadec-2-enoyl-CoA. Palmitoyl-CoA + FAD <=> trans-Hexadec-2-enoyl-CoA + FADH2 (R01279, EC 1.3.3.6, 1.3.8.7, 1.3.8.8, 1.3.8.9). Catalysed by acyl-CoA oxidase: acox1 (116700041), 116707175, 116707222; acyl-CoA dehydrogenase: acadm (116699150); long-chain-acyl-CoA dehydrogenase: acadl (116674195); very long chain acyl-CoA dehydrogenase: acadvl (116686337).
2. trans-Hexadec-2-enoyl-CoA <=> (S)-3-Hydroxyhexadecanoyl-CoA. (S)-3-Hydroxyhexadecanoyl-CoA <=> trans-Hexadec-2-enoyl-CoA + H2O (R04738, EC 4.2.1.17). Catalysed by enoyl-CoA hydratase: echs1 (116704973); enoyl-CoA hydratase / 3-hydroxyacyl-CoA dehydrogenase / 3,2-trans-enoyl-CoA isomerase: ehhadh (116698260); enoyl-CoA hydratase / long-chain 3-hydroxyacyl-CoA dehydrogenase: hadhab (116670345).
3. (S)-3-Hydroxyhexadecanoyl-CoA <=> 3-Oxopalmitoyl-CoA. (S)-3-Hydroxyhexadecanoyl-CoA + NAD+ <=> 3-Oxopalmitoyl-CoA + NADH + H+ (R04737, EC 1.1.1.211, 1.1.1.35). Catalysed by 3-hydroxyacyl-CoA dehydrogenase: hadh (116670538); enoyl-CoA hydratase / 3-hydroxyacyl-CoA dehydrogenase / 3,2-trans-enoyl-CoA isomerase: ehhadh; enoyl-CoA hydratase / long-chain 3-hydroxyacyl-CoA dehydrogenase: hadhab.
4. 3-Oxopalmitoyl-CoA <=> Tetradecanoyl-CoA + Acetyl-CoA. Tetradecanoyl-CoA + Acetyl-CoA <=> CoA + 3-Oxopalmitoyl-CoA (R03991, EC 2.3.1.16). Catalysed by acetyl-CoA acyltransferase 2: acaa2 (116689740); acetyl-CoA acyltransferase: hadhb (116706630).
5. Tetradecanoyl-CoA => trans-Tetradec-2-enoyl-CoA. Tetradecanoyl-CoA + FAD <=> trans-Tetradec-2-enoyl-CoA + FADH2 (R03990, EC 1.3.3.6, 1.3.8.7, 1.3.8.8, 1.3.8.9). Catalysed by acyl-CoA oxidase: acox1, 116707175, 116707222; acyl-CoA dehydrogenase: acadm; long-chain-acyl-CoA dehydrogenase: acadl; very long chain acyl-CoA dehydrogenase: acadvl.
6. trans-Tetradec-2-enoyl-CoA <=> (S)-3-Hydroxytetradecanoyl-CoA. (S)-3-Hydroxytetradecanoyl-CoA <=> trans-Tetradec-2-enoyl-CoA + H2O (R04740, EC 4.2.1.17). Catalysed by enoyl-CoA hydratase: echs1; enoyl-CoA hydratase / 3-hydroxyacyl-CoA dehydrogenase / 3,2-trans-enoyl-CoA isomerase: ehhadh; enoyl-CoA hydratase / long-chain 3-hydroxyacyl-CoA dehydrogenase: hadhab.
7. (S)-3-Hydroxytetradecanoyl-CoA <=> 3-Oxotetradecanoyl-CoA. (S)-3-Hydroxytetradecanoyl-CoA + NAD+ <=> 3-Oxotetradecanoyl-CoA + NADH (R04739, EC 1.1.1.211, 1.1.1.35). Catalysed by 3-hydroxyacyl-CoA dehydrogenase: hadh; enoyl-CoA hydratase / 3-hydroxyacyl-CoA dehydrogenase / 3,2-trans-enoyl-CoA isomerase: ehhadh; enoyl-CoA hydratase / long-chain 3-hydroxyacyl-CoA dehydrogenase: hadhab.
8. 3-Oxotetradecanoyl-CoA <=> Lauroyl-CoA + Acetyl-CoA. Lauroyl-CoA + Acetyl-CoA <=> CoA + 3-Oxotetradecanoyl-CoA (R03858, EC 2.3.1.16). Catalysed by acetyl-CoA acyltransferase 2: acaa2; acetyl-CoA acyltransferase: hadhb.
9. Lauroyl-CoA => 2-trans-Dodecenoyl-CoA. Lauroyl-CoA + FAD <=> 2-trans-Dodecenoyl-CoA + FADH2 (R03857, EC 1.3.3.6, 1.3.8.7, 1.3.8.8). Catalysed by acyl-CoA oxidase: acox1, 116707175, 116707222; acyl-CoA dehydrogenase: acadm; long-chain-acyl-CoA dehydrogenase: acadl.
10. 2-trans-Dodecenoyl-CoA <=> (S)-3-Hydroxydodecanoyl-CoA. (S)-3-Hydroxydodecanoyl-CoA <=> 2-trans-Dodecenoyl-CoA + H2O (R04170, EC 4.2.1.17). Catalysed by enoyl-CoA hydratase: echs1; enoyl-CoA hydratase / 3-hydroxyacyl-CoA dehydrogenase / 3,2-trans-enoyl-CoA isomerase: ehhadh; enoyl-CoA hydratase / long-chain 3-hydroxyacyl-CoA dehydrogenase: hadhab.
11. (S)-3-Hydroxydodecanoyl-CoA <=> 3-Oxododecanoyl-CoA. (S)-3-Hydroxydodecanoyl-CoA + NAD+ <=> 3-Oxododecanoyl-CoA + NADH + H+ (R04741, EC 1.1.1.211, 1.1.1.35). Catalysed by 3-hydroxyacyl-CoA dehydrogenase: hadh; enoyl-CoA hydratase / 3-hydroxyacyl-CoA dehydrogenase / 3,2-trans-enoyl-CoA isomerase: ehhadh; enoyl-CoA hydratase / long-chain 3-hydroxyacyl-CoA dehydrogenase: hadhab.
12. 3-Oxododecanoyl-CoA <=> Decanoyl-CoA + Acetyl-CoA. Decanoyl-CoA + Acetyl-CoA <=> CoA + 3-Oxododecanoyl-CoA (R04742, EC 2.3.1.16). Catalysed by acetyl-CoA acyltransferase 2: acaa2; acetyl-CoA acyltransferase: hadhb.
13. Decanoyl-CoA => trans-Dec-2-enoyl-CoA. Decanoyl-CoA + FAD <=> trans-Dec-2-enoyl-CoA + FADH2 (R04754, EC 1.3.3.6, 1.3.8.7, 1.3.8.8). Catalysed by acyl-CoA oxidase: acox1, 116707175, 116707222; acyl-CoA dehydrogenase: acadm; long-chain-acyl-CoA dehydrogenase: acadl.
14. trans-Dec-2-enoyl-CoA <=> (S)-Hydroxydecanoyl-CoA. (S)-Hydroxydecanoyl-CoA <=> trans-Dec-2-enoyl-CoA + H2O (R04744, EC 4.2.1.17). Catalysed by enoyl-CoA hydratase: echs1; enoyl-CoA hydratase / 3-hydroxyacyl-CoA dehydrogenase / 3,2-trans-enoyl-CoA isomerase: ehhadh; enoyl-CoA hydratase / long-chain 3-hydroxyacyl-CoA dehydrogenase: hadhab.
15. (S)-Hydroxydecanoyl-CoA <=> 3-Oxodecanoyl-CoA. (S)-Hydroxydecanoyl-CoA + NAD+ <=> 3-Oxodecanoyl-CoA + NADH + H+ (R04743, EC 1.1.1.211, 1.1.1.35). Catalysed by 3-hydroxyacyl-CoA dehydrogenase: hadh; enoyl-CoA hydratase / 3-hydroxyacyl-CoA dehydrogenase / 3,2-trans-enoyl-CoA isomerase: ehhadh; enoyl-CoA hydratase / long-chain 3-hydroxyacyl-CoA dehydrogenase: hadhab.
16. 3-Oxodecanoyl-CoA <=> Octanoyl-CoA + Acetyl-CoA. Octanoyl-CoA + Acetyl-CoA <=> CoA + 3-Oxodecanoyl-CoA (R03778, EC 2.3.1.16). Catalysed by acetyl-CoA acyltransferase 2: acaa2; acetyl-CoA acyltransferase: hadhb.
17. Octanoyl-CoA => trans-Oct-2-enoyl-CoA. Octanoyl-CoA + FAD <=> trans-Oct-2-enoyl-CoA + FADH2 (R03777, EC 1.3.3.6, 1.3.8.7, 1.3.8.8). Catalysed by acyl-CoA oxidase: acox1, 116707175, 116707222; acyl-CoA dehydrogenase: acadm; long-chain-acyl-CoA dehydrogenase: acadl.
18. trans-Oct-2-enoyl-CoA <=> (S)-3-Hydroxyoctanoyl-CoA. (S)-3-Hydroxyoctanoyl-CoA <=> trans-Oct-2-enoyl-CoA + H2O (R04746, EC 4.2.1.17). Catalysed by enoyl-CoA hydratase: echs1; enoyl-CoA hydratase / 3-hydroxyacyl-CoA dehydrogenase / 3,2-trans-enoyl-CoA isomerase: ehhadh; enoyl-CoA hydratase / long-chain 3-hydroxyacyl-CoA dehydrogenase: hadhab.
19. (S)-3-Hydroxyoctanoyl-CoA <=> 3-Oxooctanoyl-CoA. (S)-3-Hydroxyoctanoyl-CoA + NAD+ <=> 3-Oxooctanoyl-CoA + NADH + H+ (R04745, EC 1.1.1.211, 1.1.1.35). Catalysed by 3-hydroxyacyl-CoA dehydrogenase: hadh; enoyl-CoA hydratase / 3-hydroxyacyl-CoA dehydrogenase / 3,2-trans-enoyl-CoA isomerase: ehhadh; enoyl-CoA hydratase / long-chain 3-hydroxyacyl-CoA dehydrogenase: hadhab.
20. 3-Oxooctanoyl-CoA <=> Hexanoyl-CoA + Acetyl-CoA. Hexanoyl-CoA + Acetyl-CoA <=> CoA + 3-Oxooctanoyl-CoA (R04747, EC 2.3.1.16). Catalysed by acetyl-CoA acyltransferase 2: acaa2; acetyl-CoA acyltransferase: hadhb.
21. Hexanoyl-CoA => trans-Hex-2-enoyl-CoA. Hexanoyl-CoA + FAD <=> trans-Hex-2-enoyl-CoA + FADH2 (R04751, EC 1.3.3.6, 1.3.8.1, 1.3.8.5, 1.3.8.7, 1.3.8.8). Catalysed by acyl-CoA oxidase: acox1, 116707175, 116707222; butyryl-CoA dehydrogenase: acads (116679458); acyl-CoA dehydrogenase: acadm; long-chain-acyl-CoA dehydrogenase: acadl; short-chain 2-methylacyl-CoA dehydrogenase: acadsb (116670769).
22. trans-Hex-2-enoyl-CoA <=> (S)-Hydroxyhexanoyl-CoA. (S)-Hydroxyhexanoyl-CoA <=> trans-Hex-2-enoyl-CoA + H2O (R04749, EC 4.2.1.17). Catalysed by enoyl-CoA hydratase: echs1; enoyl-CoA hydratase / 3-hydroxyacyl-CoA dehydrogenase / 3,2-trans-enoyl-CoA isomerase: ehhadh; enoyl-CoA hydratase / long-chain 3-hydroxyacyl-CoA dehydrogenase: hadhab.
23. (S)-Hydroxyhexanoyl-CoA <=> 3-Oxohexanoyl-CoA. (S)-Hydroxyhexanoyl-CoA + NAD+ <=> 3-Oxohexanoyl-CoA + NADH + H+ (R04748, EC 1.1.1.211, 1.1.1.35). Catalysed by 3-hydroxyacyl-CoA dehydrogenase: hadh; enoyl-CoA hydratase / 3-hydroxyacyl-CoA dehydrogenase / 3,2-trans-enoyl-CoA isomerase: ehhadh; enoyl-CoA hydratase / long-chain 3-hydroxyacyl-CoA dehydrogenase: hadhab.
24. 3-Oxohexanoyl-CoA <=> Butanoyl-CoA + Acetyl-CoA. Acetyl-CoA + Butanoyl-CoA <=> CoA + 3-Oxohexanoyl-CoA (R01177, EC 2.3.1.16, 2.3.1.9). Catalysed by acetyl-CoA C-acetyltransferase: acat1 (116701060), acat2 (116705848); acetyl-CoA acyltransferase 2: acaa2; acetyl-CoA acyltransferase: hadhb.
25. Butanoyl-CoA <=> Crotonoyl-CoA. Butanoyl-CoA + FAD <=> FADH2 + Crotonoyl-CoA (R01175, EC 1.3.3.6, 1.3.8.1, 1.3.8.7). Catalysed by acyl-CoA oxidase: acox1, 116707175, 116707222; butyryl-CoA dehydrogenase: acads; acyl-CoA dehydrogenase: acadm; short-chain 2-methylacyl-CoA dehydrogenase: acadsb.
26. Crotonoyl-CoA <=> (S)-3-Hydroxybutanoyl-CoA. (S)-3-Hydroxybutanoyl-CoA <=> Crotonoyl-CoA + H2O (R03026, EC 4.2.1.17). Catalysed by enoyl-CoA hydratase: echs1; enoyl-CoA hydratase / 3-hydroxyacyl-CoA dehydrogenase / 3,2-trans-enoyl-CoA isomerase: ehhadh; enoyl-CoA hydratase / long-chain 3-hydroxyacyl-CoA dehydrogenase: hadhab.
27. (S)-3-Hydroxybutanoyl-CoA <=> Acetoacetyl-CoA. (S)-3-Hydroxybutanoyl-CoA + NAD+ <=> Acetoacetyl-CoA + NADH + H+ (R01975, EC 1.1.1.35). Catalysed by 3-hydroxyacyl-CoA dehydrogenase: hadh; enoyl-CoA hydratase / 3-hydroxyacyl-CoA dehydrogenase / 3,2-trans-enoyl-CoA isomerase: ehhadh.
28. Acetoacetyl-CoA <=> Acetyl-CoA. 2 Acetyl-CoA <=> CoA + Acetoacetyl-CoA (R00238, EC 2.3.1.16, 2.3.1.9). Catalysed by acetyl-CoA C-acetyltransferase: acat1, acat2; acetyl-CoA acyltransferase 2: acaa2; acetyl-CoA acyltransferase: hadhb.

## Fatty acid elongation in mitochondria (module M00085, complete in this genome)
1. Acyl-CoA + Acetyl-CoA => 3-Oxoacyl-CoA. Acyl-CoA + Acetyl-CoA <=> CoA + 3-Oxoacyl-CoA (R00391, EC 2.3.1.16). Catalysed by acetyl-CoA acyltransferase 2: acaa2; acetyl-CoA acyltransferase: hadhb.
2. 3-Oxoacyl-CoA => (3S)-3-Hydroxyacyl-CoA. (3S)-3-Hydroxyacyl-CoA + NAD+ <=> 3-Oxoacyl-CoA + NADH + H+ (R01778, EC 1.1.1.211, 1.1.1.35). Catalysed by 3-hydroxyacyl-CoA dehydrogenase: hadh; enoyl-CoA hydratase / long-chain 3-hydroxyacyl-CoA dehydrogenase: hadhab.
3. (3S)-3-Hydroxyacyl-CoA => trans-2,3-Dehydroacyl-CoA. (3S)-3-Hydroxyacyl-CoA <=> trans-2,3-Dehydroacyl-CoA + H2O (R02685, EC 4.2.1.17). Catalysed by enoyl-CoA hydratase: echs1; enoyl-CoA hydratase / long-chain 3-hydroxyacyl-CoA dehydrogenase: hadhab.
4. trans-2,3-Dehydroacyl-CoA => Acyl-CoA. Acyl-CoA + NADP+ <=> trans-2,3-Dehydroacyl-CoA + NADPH + H+ (R07162, EC 1.3.1.38). Catalysed by mitochondrial enoyl-[acyl-carrier protein] reductase / trans-2-enoyl-CoA reductase: mecr.
5. From the substrate of step 1: Butanoyl-CoA + Acetyl-CoA <=> 3-Oxohexanoyl-CoA. Reaction R01177 (acat1, acat2, acaa2, hadhb), as in step 24 of module M00087.
6. 3-Oxohexanoyl-CoA <=> (S)-Hydroxyhexanoyl-CoA. Reaction R04748 (hadh, ehhadh, hadhab), as in step 23 of module M00087.
7. (S)-Hydroxyhexanoyl-CoA <=> trans-Hex-2-enoyl-CoA. Reaction R04749 (echs1, ehhadh, hadhab), as in step 22 of module M00087.
8. trans-Hex-2-enoyl-CoA => Hexanoyl-CoA. trans-Hex-2-enoyl-CoA + NADPH + H+ <=> Hexanoyl-CoA + NADP+ (R06985, EC 1.3.1.38). Catalysed by mitochondrial enoyl-[acyl-carrier protein] reductase / trans-2-enoyl-CoA reductase: mecr.
9. Hexanoyl-CoA + Acetyl-CoA <=> 3-Oxooctanoyl-CoA. Reaction R04747 (acaa2, hadhb), as in step 20 of module M00087.
10. 3-Oxooctanoyl-CoA <=> (S)-3-Hydroxyoctanoyl-CoA. Reaction R04745 (hadh, ehhadh, hadhab), as in step 19 of module M00087.
11. (S)-3-Hydroxyoctanoyl-CoA <=> trans-Oct-2-enoyl-CoA. Reaction R04746 (echs1, ehhadh, hadhab), as in step 18 of module M00087.
12. trans-Oct-2-enoyl-CoA => Octanoyl-CoA. Octanoyl-CoA + NADP+ <=> trans-Oct-2-enoyl-CoA + NADPH + H+ (R03776, EC 1.3.1.38). Catalysed by mitochondrial enoyl-[acyl-carrier protein] reductase / trans-2-enoyl-CoA reductase: mecr.
13. Octanoyl-CoA + Acetyl-CoA <=> 3-Oxodecanoyl-CoA. Reaction R03778 (acaa2, hadhb), as in step 16 of module M00087.
14. 3-Oxodecanoyl-CoA <=> (S)-Hydroxydecanoyl-CoA. Reaction R04743 (hadh, ehhadh, hadhab), as in step 15 of module M00087.
15. (S)-Hydroxydecanoyl-CoA <=> trans-Dec-2-enoyl-CoA. Reaction R04744 (echs1, ehhadh, hadhab), as in step 14 of module M00087.
16. trans-Dec-2-enoyl-CoA => Decanoyl-CoA. Decanoyl-CoA + NADP+ <=> trans-Dec-2-enoyl-CoA + NADPH + H+ (R04753, EC 1.3.1.38). Catalysed by mitochondrial enoyl-[acyl-carrier protein] reductase / trans-2-enoyl-CoA reductase: mecr.
17. Decanoyl-CoA + Acetyl-CoA <=> 3-Oxododecanoyl-CoA. Reaction R04742 (acaa2, hadhb), as in step 12 of module M00087.
18. 3-Oxododecanoyl-CoA <=> (S)-3-Hydroxydodecanoyl-CoA. Reaction R04741 (hadh, ehhadh, hadhab), as in step 11 of module M00087.
19. (S)-3-Hydroxydodecanoyl-CoA <=> 2-trans-Dodecenoyl-CoA. Reaction R04170 (echs1, ehhadh, hadhab), as in step 10 of module M00087.
20. 2-trans-Dodecenoyl-CoA => Lauroyl-CoA. Lauroyl-CoA + NADP+ <=> 2-trans-Dodecenoyl-CoA + NADPH + H+ (R03856, EC 1.3.1.38). Catalysed by mitochondrial enoyl-[acyl-carrier protein] reductase / trans-2-enoyl-CoA reductase: mecr.
21. Lauroyl-CoA + Acetyl-CoA <=> 3-Oxotetradecanoyl-CoA. Reaction R03858 (acaa2, hadhb), as in step 8 of module M00087.
22. 3-Oxotetradecanoyl-CoA <=> (S)-3-Hydroxytetradecanoyl-CoA. Reaction R04739 (hadh, ehhadh, hadhab), as in step 7 of module M00087.
23. (S)-3-Hydroxytetradecanoyl-CoA <=> trans-Tetradec-2-enoyl-CoA. Reaction R04740 (echs1, ehhadh, hadhab), as in step 6 of module M00087.
24. trans-Tetradec-2-enoyl-CoA => Tetradecanoyl-CoA. Tetradecanoyl-CoA + NADP+ <=> trans-Tetradec-2-enoyl-CoA + NADPH + H+ (R03989, EC 1.3.1.38). Catalysed by mitochondrial enoyl-[acyl-carrier protein] reductase / trans-2-enoyl-CoA reductase: mecr.
25. Tetradecanoyl-CoA + Acetyl-CoA <=> 3-Oxopalmitoyl-CoA. Reaction R03991 (acaa2, hadhb), as in step 4 of module M00087.
26. 3-Oxopalmitoyl-CoA <=> (S)-3-Hydroxyhexadecanoyl-CoA. Reaction R04737 (hadh, ehhadh, hadhab), as in step 3 of module M00087.
27. (S)-3-Hydroxyhexadecanoyl-CoA <=> trans-Hexadec-2-enoyl-CoA. Reaction R04738 (echs1, ehhadh, hadhab), as in step 2 of module M00087.
28. trans-Hexadec-2-enoyl-CoA => Palmitoyl-CoA. Palmitoyl-CoA + NADP+ <=> trans-Hexadec-2-enoyl-CoA + NADPH + H+ (R01278, EC 1.3.1.38). Catalysed by mitochondrial enoyl-[acyl-carrier protein] reductase / trans-2-enoyl-CoA reductase: mecr.

## beta-Oxidation, peroxisome, VLCFA (module M00861, complete in this genome)
1. (6Z,9Z,12Z,15Z,18Z,21Z)-Tetracosahexaenoyl-CoA => (2E,6Z,9Z,12Z,15Z,18Z,21Z)-Tetracosaheptaenoyl-CoA. (6Z,9Z,12Z,15Z,18Z,21Z)-Tetracosahexaenoyl-CoA + Oxygen <=> (2E,6Z,9Z,12Z,15Z,18Z,21Z)-Tetracosaheptaenoyl-CoA + Hydrogen peroxide (R07934, EC 1.3.3.6). Catalysed by acyl-CoA oxidase: acox1, 116707175, 116707222.
2. (2E,6Z,9Z,12Z,15Z,18Z,21Z)-Tetracosaheptaenoyl-CoA => (3R,6Z,9Z,12Z,15Z,18Z,21Z)-3-Hydroxytetracosahexaenoyl-CoA. (3R,6Z,9Z,12Z,15Z,18Z,21Z)-3-Hydroxytetracosahexaenoyl-CoA <=> (2E,6Z,9Z,12Z,15Z,18Z,21Z)-Tetracosaheptaenoyl-CoA + H2O (R07935, EC 4.2.1.119). Catalysed by (3R)-3-hydroxyacyl-CoA dehydrogenase / 3a,7a,12a-trihydroxy-5b-cholest-24-enoyl-CoA hydratase / enoyl-CoA hydratase 2: hsd17b4 (116689590).
3. (3R,6Z,9Z,12Z,15Z,18Z,21Z)-3-Hydroxytetracosahexaenoyl-CoA => (6Z,9Z,12Z,15Z,18Z,21Z)-3-Oxotetracosahexaenoyl-CoA. (3R,6Z,9Z,12Z,15Z,18Z,21Z)-3-Hydroxytetracosahexaenoyl-CoA + NAD+ <=> (6Z,9Z,12Z,15Z,18Z,21Z)-3-Oxotetracosahexaenoyl-CoA + NADH + H+ (R07936, EC 1.1.1.-). Catalysed by (3R)-3-hydroxyacyl-CoA dehydrogenase / 3a,7a,12a-trihydroxy-5b-cholest-24-enoyl-CoA hydratase / enoyl-CoA hydratase 2: hsd17b4.
4. (6Z,9Z,12Z,15Z,18Z,21Z)-3-Oxotetracosahexaenoyl-CoA => (4Z,7Z,10Z,13Z,16Z,19Z)-Docosahexaenoyl-CoA. (4Z,7Z,10Z,13Z,16Z,19Z)-Docosahexaenoyl-CoA + Acetyl-CoA <=> CoA + (6Z,9Z,12Z,15Z,18Z,21Z)-3-Oxotetracosahexaenoyl-CoA (R07937, EC 2.3.1.176). Catalysed by sterol carrier protein 2: scp2a (116699114).
5. New starting compound: (6Z,9Z,12Z,15Z,18Z)-Tetracosapentaenoyl-CoA => (2E,6Z,9Z,12Z,15Z,18Z)-Tetracosahexaenoyl-CoA. (6Z,9Z,12Z,15Z,18Z)-Tetracosapentaenoyl-CoA + Oxygen <=> (2E,6Z,9Z,12Z,15Z,18Z)-Tetracosahexaenoyl-CoA + Hydrogen peroxide (R07950, EC 1.3.3.6). Catalysed by acyl-CoA oxidase: acox1, 116707175, 116707222.
6. (2E,6Z,9Z,12Z,15Z,18Z)-Tetracosahexaenoyl-CoA => (3R,6Z,9Z,12Z,15Z,18Z)-3-Hydroxytetracosapentaenoyl-CoA. (3R,6Z,9Z,12Z,15Z,18Z)-3-Hydroxytetracosapentaenoyl-CoA <=> (2E,6Z,9Z,12Z,15Z,18Z)-Tetracosahexaenoyl-CoA + H2O (R07951, EC 4.2.1.119). Catalysed by (3R)-3-hydroxyacyl-CoA dehydrogenase / 3a,7a,12a-trihydroxy-5b-cholest-24-enoyl-CoA hydratase / enoyl-CoA hydratase 2: hsd17b4.
7. (3R,6Z,9Z,12Z,15Z,18Z)-3-Hydroxytetracosapentaenoyl-CoA => (6Z,9Z,12Z,15Z,18Z)-3-Oxotetracosapentaenoyl-CoA. (3R,6Z,9Z,12Z,15Z,18Z)-3-Hydroxytetracosapentaenoyl-CoA + NAD+ <=> (6Z,9Z,12Z,15Z,18Z)-3-Oxotetracosapentaenoyl-CoA + NADH + H+ (R07952, EC 1.1.1.-). Catalysed by (3R)-3-hydroxyacyl-CoA dehydrogenase / 3a,7a,12a-trihydroxy-5b-cholest-24-enoyl-CoA hydratase / enoyl-CoA hydratase 2: hsd17b4.
8. (6Z,9Z,12Z,15Z,18Z)-3-Oxotetracosapentaenoyl-CoA => (4Z,7Z,10Z,13Z,16Z)-Docosapentaenoyl-CoA. (4Z,7Z,10Z,13Z,16Z)-Docosapentaenoyl-CoA + Acetyl-CoA <=> CoA + (6Z,9Z,12Z,15Z,18Z)-3-Oxotetracosapentaenoyl-CoA (R07953, EC 2.3.1.176). Catalysed by sterol carrier protein 2: scp2a.

## Fatty acid biosynthesis, initiation (module M00082, complete in this genome)
1. Acetyl-CoA => Malonyl-CoA. ATP + Acetyl-CoA + HCO3- <=> ADP + Orthophosphate + Malonyl-CoA (R00742, EC 6.4.1.2). Catalysed by acetyl-CoA carboxylase / biotin carboxylase 1: acaca (116700226).
2. Malonyl-CoA => Malonyl-[acyl-carrier protein]. Malonyl-CoA + Acyl-carrier protein <=> CoA + Malonyl-[acyl-carrier protein] (R01626, EC 2.3.1.39, 2.3.1.85). Catalysed by [acyl-carrier-protein] S-malonyltransferase: mcat (116673157); fatty acid synthase, animal type: fasn.
3. From the substrate of step 1: Acetyl-CoA => Acetyl-[acyl-carrier protein]. Acetyl-CoA + Acyl-carrier protein <=> CoA + Acetyl-[acyl-carrier protein] (R01624, EC 2.3.1.85). Catalysed by fatty acid synthase, animal type: fasn.
4. Acetyl-[acyl-carrier protein] + Malonyl-[acyl-carrier protein] => Acetoacetyl-[acp]. Reaction R04355 (fasn, oxsm), as in step 1 of module M00083.

## Further reactions
  Hexadecanoic acid => Palmitoyl-CoA. ATP + Hexadecanoic acid + CoA <=> AMP + Palmitoyl-CoA + Diphosphate (R01280, EC 6.2.1.3). Catalysed by long-chain-fatty-acid---CoA ligase: acsl5 (116670957), acsl3a (116672894), acsl2 (116690228), 116696870, acsl4a (116697434), acsl3b (116698785), acsl1a (116699099), acsl6 (116701025); long-chain-fatty-acid---CoA ligase: 116689120, acsbg1 (116694784), acsbg2 (116694952).
  Hexadecanoyl-[acp] => Hexadecanoic acid. Hexadecanoyl-[acp] + H2O <=> Acyl-carrier protein + Hexadecanoic acid (R01706, EC 2.3.1.85). Catalysed by fatty acid synthase, animal type: fasn.
  Hexadecanoyl-[acp] => 3-Oxostearoyl-[acp]. Hexadecanoyl-[acp] + Malonyl-[acyl-carrier protein] <=> 3-Oxostearoyl-[acp] + Acyl-carrier protein + CO2 (R07762, EC 2.3.1.179, 2.3.1.199). Catalysed by 3-oxoacyl-[acyl-carrier-protein] synthase II: oxsm; elongation of very long chain fatty acids protein 6: elovl6l (116671203), elovl6 (116696527).
  Palmitoyl-CoA => Hexadecanoic acid. Palmitoyl-CoA + H2O <=> CoA + Hexadecanoic acid (R01274, EC 3.1.2.22). Catalysed by palmitoyl-protein thioesterase: 116691379, ppt2b (116701228), ppt1 (116701584).
  Palmitoyl-CoA => 3-Oxostearoyl-CoA. Malonyl-CoA + Palmitoyl-CoA <=> 3-Oxostearoyl-CoA + CoA + CO2 (R07758, EC 2.3.1.199). Catalysed by elongation of very long chain fatty acids protein 6: elovl6l, elovl6.
  3-Oxostearoyl-CoA => 3-Hydroxyoctadecanoyl-CoA. 3-Oxostearoyl-CoA + NADPH + H+ <=> 3-Hydroxyoctadecanoyl-CoA + NADP+ (R07759, EC 1.1.1.330). Catalysed by 17beta-estradiol 17-dehydrogenase / very-long-chain 3-oxoacyl-CoA reductase: hsd17b12b (116689444), hsd17b12a (116693586), hsd20b2 (116700632).
  3-Hydroxyoctadecanoyl-CoA => (2E)-Octadecenoyl-CoA. 3-Hydroxyoctadecanoyl-CoA <=> (2E)-Octadecenoyl-CoA + H2O (R07760, EC 4.2.1.134). Catalysed by very-long-chain (3R)-3-hydroxyacyl-CoA dehydratase: hacd1 (116671993), 116684800, hacd4 (116686052), 116693544, hacd3 (116693548), 116698157.
  (2E)-Octadecenoyl-CoA => Stearoyl-CoA. (2E)-Octadecenoyl-CoA + NADPH + H+ <=> Stearoyl-CoA + NADP+ (R07761, EC 1.3.1.93). Catalysed by very-long-chain enoyl-CoA reductase: 116685834, tecrb (116700247), tecra (116703687).
  Links Stearoyl-CoA and Oleoyl-CoA. Stearoyl-CoA + 2 Ferrocytochrome b5 + Oxygen + 2 H+ <=> Oleoyl-CoA + 2 Ferricytochrome b5 + 2 H2O (R02222, EC 1.14.19.1). Catalysed by stearoyl-CoA desaturase (Delta-9 desaturase): scd (116670782), scdb (116705697).
  Linoleoyl-CoA => gamma-Linolenoyl-CoA. Linoleoyl-CoA + 2 Ferrocytochrome b5 + Oxygen + 2 H+ <=> gamma-Linolenoyl-CoA + 2 Ferricytochrome b5 + 2 H2O (R03814, EC 1.14.19.3). Catalysed by acyl-CoA 6-desaturase (Delta-6 desaturase): 116693333, fads2 (116693334).
  (9Z,12Z,15Z)-Octadecatrienoyl-CoA => (6Z,9Z,12Z,15Z)-Octadecatetraenoyl-CoA. (9Z,12Z,15Z)-Octadecatrienoyl-CoA + 2 Ferrocytochrome b5 + Oxygen + 2 H+ <=> (6Z,9Z,12Z,15Z)-Octadecatetraenoyl-CoA + 2 Ferricytochrome b5 + 2 H2O (R07933, EC 1.14.19.3). Catalysed by acyl-CoA 6-desaturase (Delta-6 desaturase): 116693333, fads2.
  Oleoyl-CoA => (6Z,9Z)-Octadecadienoyl-CoA. Oleoyl-CoA + 2 Ferrocytochrome b5 + Oxygen + 2 H+ <=> (6Z,9Z)-Octadecadienoyl-CoA + 2 Ferricytochrome b5 + 2 H2O (R12167, EC 1.14.19.3). Catalysed by acyl-CoA 6-desaturase (Delta-6 desaturase): 116693333, fads2.
  L-Palmitoylcarnitine => Palmitoyl-CoA. Palmitoyl-CoA + L-Carnitine <=> CoA + L-Palmitoylcarnitine (R01923, EC 2.3.1.21). Catalysed by carnitine O-palmitoyltransferase 1, liver isoform: 116671246, cpt1ab (116694557), cpt1b (116694687), cpt1a2b (116702582); carnitine O-palmitoyltransferase 2: cpt2 (116695793).
  (9Z,12Z,15Z,18Z,21Z)-Tetracosapentaenoyl-CoA => (6Z,9Z,12Z,15Z,18Z,21Z)-Tetracosahexaenoyl-CoA. (9Z,12Z,15Z,18Z,21Z)-Tetracosapentaenoyl-CoA + 2 Ferrocytochrome b5 + Oxygen + 2 H+ <=> (6Z,9Z,12Z,15Z,18Z,21Z)-Tetracosahexaenoyl-CoA + 2 Ferricytochrome b5 + 2 H2O (R11110, EC 1.14.19.3). Catalysed by acyl-CoA 6-desaturase (Delta-6 desaturase): 116693333, fads2.
  (9Z,12Z,15Z,18Z)-Tetracosatetraenoyl-CoA => (6Z,9Z,12Z,15Z,18Z)-Tetracosapentaenoyl-CoA. (9Z,12Z,15Z,18Z)-Tetracosatetraenoyl-CoA + 2 Ferrocytochrome b5 + Oxygen + 2 H+ <=> (6Z,9Z,12Z,15Z,18Z)-Tetracosapentaenoyl-CoA + 2 Ferricytochrome b5 + 2 H2O (R11111, EC 1.14.19.3). Catalysed by acyl-CoA 6-desaturase (Delta-6 desaturase): 116693333, fads2.
  Icosenoyl-CoA => (8Z,11Z)-Icosadienoyl-CoA. Icosenoyl-CoA + 2 Ferrocytochrome b5 + Oxygen + 2 H+ <=> (8Z,11Z)-Icosadienoyl-CoA + 2 Ferricytochrome b5 + 2 H2O (R12168, EC 1.14.19.3). Catalysed by acyl-CoA 6-desaturase (Delta-6 desaturase): 116693333, fads2.
  (11Z,14Z,17Z)-Icosatrienoyl-CoA => (8Z,11Z,14Z,17Z)-Icosatetraenoyl-CoA. (11Z,14Z,17Z)-Icosatrienoyl-CoA + 2 Ferrocytochrome b5 + Oxygen + 2 H+ <=> (8Z,11Z,14Z,17Z)-Icosatetraenoyl-CoA + 2 Ferricytochrome b5 + 2 H2O (R12170, EC 1.14.19.3). Catalysed by acyl-CoA 6-desaturase (Delta-6 desaturase): 116693333, fads2.
  (11Z,14Z)-Icosadienoyl-CoA => 8,11,14-Eicosatrienoyl-CoA. (11Z,14Z)-Icosadienoyl-CoA + 2 Ferrocytochrome b5 + Oxygen + 2 H+ <=> 8,11,14-Eicosatrienoyl-CoA + 2 Ferricytochrome b5 + 2 H2O (R12171, EC 1.14.19.3). Catalysed by acyl-CoA 6-desaturase (Delta-6 desaturase): 116693333, fads2.
  Malonate => Malonyl-CoA. ATP + Malonate + CoA <=> AMP + Diphosphate + Malonyl-CoA (R12300, EC 6.2.1.76, 6.2.1.-). Catalysed by malonyl-CoA/methylmalonyl-CoA synthetase: acsf3 (116690330).

## Other genes on the map
  elovl5 (116705607): elongation of very long chain fatty acids protein 5 [K10244; EC 2.3.1.199]
  elovl1b (116695850): elongation of very long chain fatty acids protein 1-like [K10247; EC 2.3.1.199]
  elovl1a (116698639): elongation of very long chain fatty acids protein 1-like [K10247; EC 2.3.1.199]
  elovl4a (116690748): elongation of very long chain fatty acids protein 4-like [K10249; EC 2.3.1.199]
  116694920: elongation of very long chain fatty acids protein 4-like isoform X1 [K10249; EC 2.3.1.199]
  116694922: elongation of very long chain fatty acids protein 4-like [K10249; EC 2.3.1.199]
  elovl4b (116706477): elongation of very long chain fatty acids protein 4-like [K10249; EC 2.3.1.199]
  elovl7a (116689599): elongation of very long chain fatty acids protein 7 isoform X1 [K10250; EC 2.3.1.199]
  hsd17b8 (116701176): estradiol 17-beta-dehydrogenase 8 isoform X1 [K13370; EC 1.1.1.62, 1.1.1.239]

## Modules complete in this genome
  beta-Oxidation, acyl-CoA synthesis (M00086)
  Fatty acid elongation in endoplasmic reticulum (M00415)
  Fatty acid biosynthesis, initiation (M00082)
  Fatty acid biosynthesis, elongation (M00083)
  Fatty acid elongation in mitochondria (M00085)
  beta-Oxidation (M00087)
  beta-Oxidation, peroxisome, VLCFA (M00861)
  Fatty acid biosynthesis in mitochondria, animals (M00873)
